Lactobacillus crispatus strain UMNLC23 (Tjmoutinho/Lactobacillus): Reactions with no subsystem (part 2 of 2)
Organism: Lactobacillus crispatus
251 reactions and 180 genes.

124. lactate oxidation, EC 1.1.2.3
   L-Lactate + Ubiquinone-8 -> Pyruvate + Ubiquinol-8  (cytosol)
   Genes: 47770__SBML_DOTYSBML_DOT__peg_._1048 or 47770__SBML_DOTYSBML_DOT__peg_._1388 or 47770__SBML_DOTYSBML_DOT__peg_._1760 or 47770__SBML_DOTYSBML_DOT__peg_._550

125. Biuret amidohydrolase, EC 3.5.1.84
   H2O + H+ + Biuret <-> CO2 + NH3 + Urea  (cytosol)
   Genes: 47770__SBML_DOTYSBML_DOT__peg_._439 or 47770__SBML_DOTYSBML_DOT__peg_._675

126. Undecaprenyl-diphospho-N-acetylmuramoyl-(N-acetylglucosamine)-, EC 6.3.1.2
   ATP + NH3 + Undecaprenyl-diphospho-N-acetylmuramoyl-(N-acetylglucosamine)-L-alanyl-D-glutamyl-L-lysyl-D-alanyl-D-alanine -> ADP + Phosphate + H+ + Undecaprenyl-diphospho-N-acetylmuramoyl-(N-acetylglucosamine)-L-alanyl-D-glutaminyl-L-lysyl-D-alanyl-D-alanine  (cytosol)
   Genes: 47770__SBML_DOTYSBML_DOT__peg_._2067

127. guanylate kinase (GMP:dATP)
   H+ + dATP + GMP <-> GDP + dADP  (cytosol)
   Genes: 47770__SBML_DOTYSBML_DOT__peg_._724

128. rxn03282, EC 1.1.1.1
   NAD + 5beta-Cholestane-3alpha,7alpha,26-triol <-> NADH + H+ + 3alpha,7alpha-Dihydroxy-5beta-cholestan-26-al  (cytosol)
   Genes: 47770__SBML_DOTYSBML_DOT__peg_._1387

129. Isomaltose 6-alpha-D-glucanohydrolase, EC 3.2.1.10
   H2O + Brachiose -> 2 D-Glucose  (cytosol)
   Genes: 47770__SBML_DOTYSBML_DOT__peg_._1010

130. RNA transcription
   -> RNA transcription  (cytosol)
   Genes: 47770__SBML_DOTYSBML_DOT__peg_._149 and 47770__SBML_DOTYSBML_DOT__peg_._206 and 47770__SBML_DOTYSBML_DOT__peg_._503 and 47770__SBML_DOTYSBML_DOT__peg_._535 and 47770__SBML_DOTYSBML_DOT__peg_._536 and 47770__SBML_DOTYSBML_DOT__peg_._608 and 47770__SBML_DOTYSBML_DOT__peg_._637 and 47770__SBML_DOTYSBML_DOT__peg_._638 and 47770__SBML_DOTYSBML_DOT__peg_._700

131. CDP-diacylglycerol synthetase (n-C12:0), EC 2.7.7.41
   CTP + 1,2-didodecanoyl-sn-glycerol 3-phosphate <-> PPi + H+ + CDP-1,2-didodecanoylglycerol  (cytosol)
   Genes: 47770__SBML_DOTYSBML_DOT__peg_._154

132. alpha-D-Hexose 1-phosphate 1,6-phosphomutase, EC 5.4.2.2
   alpha-D-Hexose 1-phosphate <-> alpha-D-Hexose 6-phosphate  (cytosol)
   Genes: 47770__SBML_DOTYSBML_DOT__peg_._1007

133. formaldehyde:NAD+ oxidoreductase (mycothiol-formylating), EC 1.2.1.-, 1.2.1.66
   NAD + Formaldehyde + Mycothiol <-> NADH + H+ + S-Formylmycothiol  (cytosol)
   Genes: 47770__SBML_DOTYSBML_DOT__peg_._408

134. Acetyl-CoA:maltose O-acetyltransferase, EC 2.3.1.79
   Acetyl-CoA + Maltose -> CoA + Acetyl-maltose  (cytosol)
   Genes: 47770__SBML_DOTYSBML_DOT__peg_._1152

135. aminopeptidase, EC 3.4.13.18
   H2O + Ala-Leu -> L-Alanine + L-Leucine  (cytosol)
   Genes: 47770__SBML_DOTYSBML_DOT__peg_._1554 or 47770__SBML_DOTYSBML_DOT__peg_._735

136. isotetradecanoyl-lipoteichoic acid synthesis (n=24), linked, unsubstituted, EC 2.7.8.12
   24 CDPglycerol + Diglucosyl-1,2 diisotetradecanoylglycerol <-> 24 CMP + 24 H+ + Isotetradecanoyllipoteichoic acid (n=24), linked, unsubstituted  (cytosol)
   Genes: 47770__SBML_DOTYSBML_DOT__peg_._1192

137. isotetradecanoyl-lipoteichoic acid synthesis (n=24), unlinked, D-alanine substituted
   24 ATP + 24 D-Alanine + Isotetradecanoyllipoteichoic acid (n=24), linked, unsubstituted -> 24 PPi + 24 AMP + 48 H+ + Isotetradecanoyllipoteichoic acid (n=24), linked, D-alanine substituted  (cytosol)
   Genes: 47770__SBML_DOTYSBML_DOT__peg_._1095

138. isotetradecanoyl-lipoteichoic acid synthesis (n=24), linked, glucose substituted, EC 2.4.1.52
   24 UDP-glucose + Isotetradecanoyllipoteichoic acid (n=24), linked, unsubstituted <-> 24 UDP + Isotetradecanoyllipoteichoic acid (n=24), linked, glucose substituted  (cytosol)
   Genes: 47770__SBML_DOTYSBML_DOT__peg_._1188

139. Secondary_alcohol:NAD+ oxidoreductase, EC 1.1.1.1
   NAD + Secondary alcohol <-> NADH + H+ + Ketone  (cytosol)
   Genes: 47770__SBML_DOTYSBML_DOT__peg_._1387

140. Protein biosynthesis
   -> Protein biosynthesis  (cytosol)
   Genes: (47770__SBML_DOTYSBML_DOT__peg_._1665 or 47770__SBML_DOTYSBML_DOT__peg_._516) and 47770__SBML_DOTYSBML_DOT__peg_._1023 and 47770__SBML_DOTYSBML_DOT__peg_._1024 and 47770__SBML_DOTYSBML_DOT__peg_._1200 and 47770__SBML_DOTYSBML_DOT__peg_._1201 and 47770__SBML_DOTYSBML_DOT__peg_._1202 and 47770__SBML_DOTYSBML_DOT__peg_._1225 and 47770__SBML_DOTYSBML_DOT__peg_._1348 and 47770__SBML_DOTYSBML_DOT__peg_._1355 and 47770__SBML_DOTYSBML_DOT__peg_._1466 and 47770__SBML_DOTYSBML_DOT__peg_._159 and 47770__SBML_DOTYSBML_DOT__peg_._1712 and 47770__SBML_DOTYSBML_DOT__peg_._1730 and 47770__SBML_DOTYSBML_DOT__peg_._1731 and 47770__SBML_DOTYSBML_DOT__peg_._1757 and 47770__SBML_DOTYSBML_DOT__peg_._1758 and 47770__SBML_DOTYSBML_DOT__peg_._1818 and 47770__SBML_DOTYSBML_DOT__peg_._1826 and 47770__SBML_DOTYSBML_DOT__peg_._1854 and 47770__SBML_DOTYSBML_DOT__peg_._1897 and 47770__SBML_DOTYSBML_DOT__peg_._1955 and 47770__SBML_DOTYSBML_DOT__peg_._203 and 47770__SBML_DOTYSBML_DOT__peg_._204 and 47770__SBML_DOTYSBML_DOT__peg_._2060 and 47770__SBML_DOTYSBML_DOT__peg_._231 and 47770__SBML_DOTYSBML_DOT__peg_._428 and 47770__SBML_DOTYSBML_DOT__peg_._429 and 47770__SBML_DOTYSBML_DOT__peg_._455 and 47770__SBML_DOTYSBML_DOT__peg_._478 and 47770__SBML_DOTYSBML_DOT__peg_._496 and 47770__SBML_DOTYSBML_DOT__peg_._497 and 47770__SBML_DOTYSBML_DOT__peg_._502 and 47770__SBML_DOTYSBML_DOT__peg_._504 and 47770__SBML_DOTYSBML_DOT__peg_._505 and 47770__SBML_DOTYSBML_DOT__peg_._506 and 47770__SBML_DOTYSBML_DOT__peg_._510 and 47770__SBML_DOTYSBML_DOT__peg_._511 and 47770__SBML_DOTYSBML_DOT__peg_._512 and 47770__SBML_DOTYSBML_DOT__peg_._513 and 47770__SBML_DOTYSBML_DOT__peg_._514 and 47770__SBML_DOTYSBML_DOT__peg_._515 and 47770__SBML_DOTYSBML_DOT__peg_._517 and 47770__SBML_DOTYSBML_DOT__peg_._518 and 47770__SBML_DOTYSBML_DOT__peg_._519 and 47770__SBML_DOTYSBML_DOT__peg_._520 and 47770__SBML_DOTYSBML_DOT__peg_._521 and 47770__SBML_DOTYSBML_DOT__peg_._522 and 47770__SBML_DOTYSBML_DOT__peg_._523 and 47770__SBML_DOTYSBML_DOT__peg_._524 and 47770__SBML_DOTYSBML_DOT__peg_._525 and 47770__SBML_DOTYSBML_DOT__peg_._526 and 47770__SBML_DOTYSBML_DOT__peg_._527 and 47770__SBML_DOTYSBML_DOT__peg_._528 and 47770__SBML_DOTYSBML_DOT__peg_._529 and 47770__SBML_DOTYSBML_DOT__peg_._530 and 47770__SBML_DOTYSBML_DOT__peg_._532 and 47770__SBML_DOTYSBML_DOT__peg_._533 and 47770__SBML_DOTYSBML_DOT__peg_._540 and 47770__SBML_DOTYSBML_DOT__peg_._544 and 47770__SBML_DOTYSBML_DOT__peg_._556 and 47770__SBML_DOTYSBML_DOT__peg_._609 and 47770__SBML_DOTYSBML_DOT__peg_._617 and 47770__SBML_DOTYSBML_DOT__peg_._619 and 47770__SBML_DOTYSBML_DOT__peg_._621 and 47770__SBML_DOTYSBML_DOT__peg_._688 and 47770__SBML_DOTYSBML_DOT__peg_._691 and 47770__SBML_DOTYSBML_DOT__peg_._713 and 47770__SBML_DOTYSBML_DOT__peg_._721 and 47770__SBML_DOTYSBML_DOT__peg_._736 and 47770__SBML_DOTYSBML_DOT__peg_._737 and 47770__SBML_DOTYSBML_DOT__peg_._846 and 47770__SBML_DOTYSBML_DOT__peg_._847 and 47770__SBML_DOTYSBML_DOT__peg_._857 and 47770__SBML_DOTYSBML_DOT__peg_._867 and 47770__SBML_DOTYSBML_DOT__peg_._910

141. CDP-diacylglycerol synthetase (n-C16:1), EC 2.7.7.41
   CTP + 1,2-dihexadec-9-enoyl-sn-glycerol 3-phosphate <-> PPi + H+ + CDP-1,2-dihexadec-9-enoylglycerol  (cytosol)
   Genes: 47770__SBML_DOTYSBML_DOT__peg_._154

142. anteisopentadecanoyl-phosphatidate cytidylyltransferase, EC 2.7.7.41
   CTP + 1,2-dianteisopentadecanoyl-sn-glycerol 3-phosphate <-> PPi + H+ + CDP-1,2-dianteisopentadecanoylglycerol  (cytosol)
   Genes: 47770__SBML_DOTYSBML_DOT__peg_._154

143. Maltodextrin glucosidase (dextrin)
   5 H2O + Dextrin -> 6 D-Glucose  (cytosol)
   Genes: 47770__SBML_DOTYSBML_DOT__peg_._1010

144. UDPglucosamine 4-epimerase, EC 5.1.3.16
   UDP-glucosamine <-> UDP-galactosamine  (cytosol)
   Genes: 47770__SBML_DOTYSBML_DOT__peg_._1505

145. Arbutin 6-phosphate glucohydrolase, EC 3.2.1.86
   H2O + Arbutin-6P <-> D-glucose-6-phosphate + Quinol  (cytosol)
   Genes: 47770__SBML_DOTYSBML_DOT__peg_._1328 or 47770__SBML_DOTYSBML_DOT__peg_._1661 or 47770__SBML_DOTYSBML_DOT__peg_._391 or 47770__SBML_DOTYSBML_DOT__peg_._396 or 47770__SBML_DOTYSBML_DOT__peg_._401

146. 6-phospho-beta-glucosidase
   H2O + Salicin-6P -> D-glucose-6-phosphate + Saligenin  (cytosol)
   Genes: 47770__SBML_DOTYSBML_DOT__peg_._1328 or 47770__SBML_DOTYSBML_DOT__peg_._1661 or 47770__SBML_DOTYSBML_DOT__peg_._391 or 47770__SBML_DOTYSBML_DOT__peg_._396 or 47770__SBML_DOTYSBML_DOT__peg_._401

147. citrate oxaloacetate-lyase (forming acetate from the pro-S carboxymethyl group of citrate), EC 4.1.3.6
   Citrate <-> Acetate + Oxaloacetate  (cytosol)
   Genes: 47770__SBML_DOTYSBML_DOT__peg_._1041 or 47770__SBML_DOTYSBML_DOT__peg_._1040 or 47770__SBML_DOTYSBML_DOT__peg_._1042

148. ATP:erythritol 4-phosphotransferase, EC 2.7.1.27
   ATP + Phycite <-> ADP + D-Erythritol 4-phosphate  (cytosol)
   Genes: 47770__SBML_DOTYSBML_DOT__peg_._1015

149. rxn04132
   H2O + 5-Hydroxyisourate -> CO2 + H+ + (R)-Allantoin  (cytosol)

150. L-Lactate dehydrogenase (menaquinone), EC 1.1.2.3
   L-Lactate + Menaquinone 8 -> Pyruvate + Menaquinol 8  (cytosol)
   Genes: 47770__SBML_DOTYSBML_DOT__peg_._1048 or 47770__SBML_DOTYSBML_DOT__peg_._1388 or 47770__SBML_DOTYSBML_DOT__peg_._1760 or 47770__SBML_DOTYSBML_DOT__peg_._550

151. anteisopentadecanoyl-lipoteichoic acid synthesis (n=24), linked, unsubstituted, EC 2.7.8.12
   24 CDPglycerol + Diglucosyl-1,2 dianteisopentadecanoylglycerol <-> 24 CMP + 24 H+ + Anteisopentadecanoyllipoteichoic acid (n=24), linked, unsubstituted  (cytosol)
   Genes: 47770__SBML_DOTYSBML_DOT__peg_._1192

152. anteisopentadecanoyl-lipoteichoic acid synthesis (n=24), linked, glucose substituted, EC 2.4.1.52
   24 UDP-glucose + Anteisopentadecanoyllipoteichoic acid (n=24), linked, unsubstituted <-> 24 UDP + Anteisopentadecanoyllipoteichoic acid (n=24), linked, glucose substituted  (cytosol)
   Genes: 47770__SBML_DOTYSBML_DOT__peg_._1188

153. anteisopentadecanoyl-lipoteichoic acid synthesis (n=24), unlinked, D-alanine substituted
   24 ATP + 24 D-Alanine + Anteisopentadecanoyllipoteichoic acid (n=24), linked, unsubstituted -> 24 PPi + 24 AMP + 47 H+ + Anteisopentadecanoyllipoteichoic acid (n=24), linked, D-alanine substituted  (cytosol)
   Genes: 47770__SBML_DOTYSBML_DOT__peg_._1095

154. ATP:protein-L-histidine N(pi)-phosphotransferase, EC 2.7.13.1
   ATP + Protein histidine <-> ADP + H+ + Protein N-pros-phosphohistidine  (cytosol)
   Genes: 47770__SBML_DOTYSBML_DOT__peg_._1012 or 47770__SBML_DOTYSBML_DOT__peg_._1472 or 47770__SBML_DOTYSBML_DOT__peg_._1676

155. CDP-diacylglycerol synthetase (n-C18:1), EC 2.7.7.41
   CTP + 1,2-dioctadec-11-enoyl-sn-glycerol 3-phosphate <-> PPi + H+ + CDP-1,2-dioctadec-11-enoylglycerol  (cytosol)
   Genes: 47770__SBML_DOTYSBML_DOT__peg_._154

156. rxn06750, EC 2.4.99.8
   CMP-N-acetylneuraminate + GM2 <-> CMP + H+ + GD2  (cytosol)
   Genes: 47770__SBML_DOTYSBML_DOT__peg_._728

157. malonate carboxy-lyase (biotin-independent/biotin-dependent), EC 4.1.1.88, 4.1.1.89
   H+ + Malonate -> CO2 + Acetate  (cytosol)
   Genes: 47770__SBML_DOTYSBML_DOT__peg_._1333 and 47770__SBML_DOTYSBML_DOT__peg_._1333 and 47770__SBML_DOTYSBML_DOT__peg_._1335

158. CDP-diacylglycerol synthetase (n-C16:0), EC 2.7.7.41
   CTP + 1,2-dihexadecanoyl-sn-glycerol 3-phosphate <-> PPi + H+ + CDP-1,2-dihexadecanoylglycerol  (cytosol)
   Genes: 47770__SBML_DOTYSBML_DOT__peg_._154

159. [Protein]-L-serine epimerase, EC 5.1.1.16
   Protein serine <-> [Protein]-D-serine  (cytosol)
   Genes: 47770__SBML_DOTYSBML_DOT__peg_._918

160. ADP:D-ribose-5-phosphate adenylyltransferase, EC 2.7.7.35
   ADP + ribose-5-phosphate <-> Phosphate + ADPribose  (cytosol)
   Genes: 47770__SBML_DOTYSBML_DOT__peg_._1186

161. isopentadecanoyl-lipoteichoic acid synthesis (n=24), linked, unsubstituted, EC 2.7.8.12
   24 CDPglycerol + Diglucosyl-1,2 diisopentadecanoylglycerol <-> 24 CMP + 24 H+ + Isopentadecanoyllipoteichoic acid (n=24), linked, unsubstituted  (cytosol)
   Genes: 47770__SBML_DOTYSBML_DOT__peg_._1192

162. isopentadecanoyl-lipoteichoic acid synthesis (n=24), linked, glucose substituted, EC 2.4.1.52
   24 UDP-glucose + Isopentadecanoyllipoteichoic acid (n=24), linked, unsubstituted <-> 24 UDP + Isopentadecanoyllipoteichoic acid (n=24), linked, glucose substituted  (cytosol)
   Genes: 47770__SBML_DOTYSBML_DOT__peg_._1188

163. isopentadecanoyl-lipoteichoic acid synthesis (n=24), unlinked, D-alanine substituted
   24 ATP + 24 D-Alanine + Isopentadecanoyllipoteichoic acid (n=24), linked, unsubstituted -> 24 PPi + 24 AMP + 48 H+ + Isopentadecanoyllipoteichoic acid (n=24), linked, D-alanine substituted  (cytosol)
   Genes: 47770__SBML_DOTYSBML_DOT__peg_._1095

164. CMP-N-acetylneuraminate:alpha-N-acetylneuraminyl-2,3-beta-D-galactoside alpha-2,8-N-acetylneuraminyltransferase, EC 2.4.99.8
   CMP-N-acetylneuraminate + alpha-N-Acetylneuraminyl-2,3-beta-D-galactosyl-R <-> CMP + H+ + alpha-N-Acetylneuraminyl-2,8-alpha-N-acetylneuraminyl-2,3-beta-D- galactosyl-R  (cytosol)
   Genes: 47770__SBML_DOTYSBML_DOT__peg_._728

165. Lysolecithin 2,3-acylmutase, EC 5.4.1.1
   3-Lysolecithin <-> 2-Lysolecithin  (cytosol)
   Genes: 47770__SBML_DOTYSBML_DOT__peg_._1653

166. isopentadecanoyl-phosphatidate cytidylyltransferase, EC 2.7.7.41
   CTP + 1,2-diisopentadecanoyl-sn-glycerol 3-phosphate <-> PPi + H+ + CDP-1,2-diisopentadecanoylglycerol  (cytosol)
   Genes: 47770__SBML_DOTYSBML_DOT__peg_._154

167. Dihydrolipoamide:NAD+ oxidoreductase, EC 1.8.1.4
   NAD + Dihydrolipoamide <-> NADH + H+ + Lipoamide  (cytosol)
   Genes: 47770__SBML_DOTYSBML_DOT__peg_._131

168. 6-phospho-beta-D-glucosyl-(1->4)-D-glucose 6-phosphoglucohydrolase, EC 3.2.1.86
   H2O + cellobiose 6-phoshate -> D-Glucose + D-glucose-6-phosphate  (cytosol)
   Genes: (47770__SBML_DOTYSBML_DOT__peg_._1328 or 47770__SBML_DOTYSBML_DOT__peg_._1661 or 47770__SBML_DOTYSBML_DOT__peg_._391 or 47770__SBML_DOTYSBML_DOT__peg_._396 or 47770__SBML_DOTYSBML_DOT__peg_._401) or (47770__SBML_DOTYSBML_DOT__peg_._1328 or 47770__SBML_DOTYSBML_DOT__peg_._1661 or 47770__SBML_DOTYSBML_DOT__peg_._391 or 47770__SBML_DOTYSBML_DOT__peg_._396 or 47770__SBML_DOTYSBML_DOT__peg_._401)

169. myristoyl-lipoteichoic acid synthesis (n=24), linked, unsubstituted, EC 2.7.8.12
   24 CDPglycerol + Diglucosyl-1,2 dimyristoylglycerol <-> 24 CMP + 24 H+ + Myristoyllipoteichoic acid (n=24), linked, unsubstituted  (cytosol)
   Genes: 47770__SBML_DOTYSBML_DOT__peg_._1192

170. myristoyl-lipoteichoic acid synthesis (n=24), unlinked, D-alanine substituted
   24 ATP + 24 D-Alanine + Myristoyllipoteichoic acid (n=24), linked, unsubstituted -> 24 PPi + 24 AMP + 50 H+ + Myristoyllipoteichoic acid (n=24), linked, D-alanine substituted  (cytosol)
   Genes: 47770__SBML_DOTYSBML_DOT__peg_._1095

171. myristoyl-lipoteichoic acid synthesis (n=24), linked, glucose substituted, EC 2.4.1.52
   24 UDP-glucose + Myristoyllipoteichoic acid (n=24), linked, unsubstituted <-> 24 UDP + Myristoyllipoteichoic acid (n=24), linked, glucose substituted  (cytosol)
   Genes: 47770__SBML_DOTYSBML_DOT__peg_._1188

172. Undecaprenyl-diphospho-N-acetylmuramoyl-(N-acetylglucosamine)-, EC 6.3.1.2
   ATP + NH3 + Undecaprenyl-diphospho-N-acetylmuramoyl--N-acetylglucosamine-L-ala-D-glu-meso-2-6-diaminopimeloyl-D-ala-D-ala -> ADP + Phosphate + H+ + Undecaprenyl-diphospho-N-acetylmuramoyl-(N-acetylglucosamine)-L-alanyl-D-glutaminyl-meso-2,6-diaminopimeloyl-D-alanyl-D-alanine  (cytosol)
   Genes: 47770__SBML_DOTYSBML_DOT__peg_._2067

173. CDP-glycerol:poly(glycerophosphate) glycerophosphotransferase, EC 2.7.8.12
   45 CDPglycerol + N-Acetyl-beta-D-mannosaminyl-1,4-N-acetyl-D- glucosaminyldiphosphoundecaprenol <-> 45 CMP + 45 H+ + Prenol-45n teichoic acid  (cytosol)
   Genes: 47770__SBML_DOTYSBML_DOT__peg_._1192 and 47770__SBML_DOTYSBML_DOT__peg_._1192

174. Poly(glycerol-phosphate) alpha-glucosyltransferase, EC 2.4.1.52
   45 UDP-glucose + Prenol-45n teichoic acid <-> 45 UDP + Prenol-45n teichoic acid-glucose substituted  (cytosol)
   Genes: 47770__SBML_DOTYSBML_DOT__peg_._1188

175. D-alanine-poly(phosphoribitol) ligase, EC 6.1.1.13
   45 ATP + 45 D-Alanine + Prenol-45n teichoic acid -> 45 PPi + 45 AMP + 90 H+ + Prenol-45n teichoic acid-alanine substituted  (cytosol)
   Genes: 47770__SBML_DOTYSBML_DOT__peg_._1092 and 47770__SBML_DOTYSBML_DOT__peg_._1093 and 47770__SBML_DOTYSBML_DOT__peg_._1095

176. adenylate kinase (Inorganic triphosphate)
   AMP + Triphosphate <-> ADP + PPi  (cytosol)
   Genes: 47770__SBML_DOTYSBML_DOT__peg_._508

177. rxn04133
   H2O + 5-Hydroxyisourate -> CO2 + H+ + Allantoin  (cytosol)

178. palmitoyl-lipoteichoic acid synthesis (n=24), linked, unsubstituted, EC 2.7.8.12
   24 CDPglycerol + Diglucosyl-1,2 dipalmitoylglycerol <-> 24 CMP + 24 H+ + Palmitoyllipoteichoic acid (n=24), linked, unsubstituted  (cytosol)
   Genes: 47770__SBML_DOTYSBML_DOT__peg_._1192

179. palmitoyl-lipoteichoic acid synthesis (n=24), linked, glucose substituted, EC 2.4.1.52
   24 UDP-glucose + Palmitoyllipoteichoic acid (n=24), linked, unsubstituted <-> 24 UDP + Palmitoyllipoteichoic acid (n=24), linked, glucose substituted  (cytosol)
   Genes: 47770__SBML_DOTYSBML_DOT__peg_._1188

180. palmitoyl-lipoteichoic acid synthesis (n=24), unlinked, D-alanine substituted
   24 ATP + 24 D-Alanine + Palmitoyllipoteichoic acid (n=24), linked, unsubstituted -> 24 PPi + 24 AMP + 48 H+ + Palmitoyllipoteichoic acid (n=24), linked, D-alanine substituted  (cytosol)
   Genes: 47770__SBML_DOTYSBML_DOT__peg_._1095

181. hydrogen peroxide reductase (thioredoxin), EC 1.11.1.-
   H2O2 + trdrd -> 2 H2O + trdox  (cytosol)
   Genes: Thioredoxin

182. CDP-diacylglycerol synthetase (n-C14:0), EC 2.7.7.41
   CTP + 1,2-ditetradecanoyl-sn-glycerol 3-phosphate <-> PPi + H+ + CDP-1,2-ditetradecanoylglycerol  (cytosol)
   Genes: 47770__SBML_DOTYSBML_DOT__peg_._154

183. trans-hexaprenyltranstransferase, EC 2.5.1.-, 2.5.1.30
   Isopentenyldiphosphate + all-trans-Hexaprenyl diphosphate -> PPi + H+ + all-trans-Heptaprenyl diphosphate  (cytosol)

184. rxn12008, EC 2.5.1.-
   Isopentenyldiphosphate + all-trans-Heptaprenyl diphosphate -> PPi + H+ + Farnesylfarnesylgeraniol  (cytosol)

185. 2-octaprenylphenol hydroxylase
   O2 + 2 2-Octaprenylphenol -> 2 2-Octaprenyl-6-hydroxyphenol  (cytosol)

186. TECA4S
   H2O + 30 UDP-glucose + 30 UDP-N-acetyl-D-galactosamine -> 30 UDP + 30 H+ + 30 UMP + tcam  (cytosol)

187. 2-octaprenyl-6-methoxyphenol hydroxylase
   O2 + 2-Octaprenyl-6-methoxyphenol -> H2O + 2-Octaprenyl-6-methoxy-1,4-benzoquinone  (cytosol)

188. cob(II)yrinic acid a,c-diamide reductase
   NAD + H+ + 2 Cob(I)yrinate diamide -> NADH + 2 Cob(II)yrinate diamide  (cytosol)

189. precorrin-6Y C5,15-methyltransferase (decarboxylating), EC 2.1.1.132
   CO2 + 2 S-Adenosyl-homocysteine + H+ + Cobalt-precorrin 8 -> 2 S-Adenosyl-L-methionine + Cobalt-precorrin 6B  (cytosol)

190. Lysophospholipase L2 (2-acylglycerophosphoethanolamine, n-C18:0), EC 3.1.1.5
   H+ + Glycerophosphoethanolamine + ocdca -> H2O + 2-Acyl-sn-glycero-3-phosphoethanolamine (n-C18:0)  (cytosol)

191. Phospholipase A1 (phosphatidylethanolamine, n-C18:0) (periplasm), EC 3.1.1.32
   H+ + ocdca + 2-Acyl-sn-glycero-3-phosphoethanolamine (n-C18:0) -> H2O + phosphatidylethanolamine dioctadecanoyl  (cytosol)

192. Lysophospholipase L1 (2-acylglycerophosphoglycerol, n-C18:0) (periplasm), EC 3.1.1.5
   H+ + ocdca + Glycerophosphoglycerol -> H2O + 1-Acyl-sn-glycero-3-phosphoglycerol octadecanoyl  (cytosol)

193. Phospholipase A2 (phosphatidylglycerol, n-C18:0) (periplasm), EC 3.1.1.4
   H+ + ocdca + 1-Acyl-sn-glycero-3-phosphoglycerol octadecanoyl -> H2O + Phosphatidylglycerol dioctadecanoyl  (cytosol)

194. stearoyl-cardiolipin synthase
   2 Phosphatidylglycerol dioctadecanoyl -> Glycerol + Stearoylcardiolipin (B. subtilis)  (cytosol)

195. Cobalt-precorrin-2 C(20)-methyltransferase, EC 2.1.1.151
   S-Adenosyl-homocysteine + Cobalt-precorrin 3 -> S-Adenosyl-L-methionine + 2 H+ + Cobalt-precorrin 2  (cytosol)

196. precorrin-5 C1-methyltransferase, EC 2.1.1.-
   S-Adenosyl-homocysteine + H+ + Acetaldehyde + Cobalt-precorrin 6 -> H2O + S-Adenosyl-L-methionine + Cobalt-precorrin 5  (cytosol)

197. S-adenosylmethione:2-demthylmenaquinone methyltransferase (menaquinone 7)
   S-Adenosyl-homocysteine + H+ + Menaquinone 7 -> S-Adenosyl-L-methionine + 2dmmq7  (cytosol)

198. 1,4-dihydroxy-2-naphthoate octaprenyltransferase
   NADH + CO2 + PPi + H+ + 2dmmq7 -> NAD + 1-4-Dihydroxy-2-naphthoate + all-trans-Heptaprenyl diphosphate  (cytosol)

199. 7-methyl-3-hydroxy-octanoyl-ACP hydro-lyase, EC 4.2.1.0
   7-methyl-3-hydroxy-octanoyl-ACP -> H2O + 7-methyl-trans-oct-2-enoyl-ACP  (cytosol)

200. 7-methyl-trans-oct-2-enoyl-ACP:NADP+ oxidoreductase (A-specific), EC 1.3.1.0
   NADPH + H+ + 7-methyl-trans-oct-2-enoyl-ACP -> NADP + 7-methyl-octanoyl-ACP  (cytosol)

201. 7-methyl-octanoyl-ACP:malonyl-[acyl-carrier-protein] C-acyltransferase (decarboxylating), EC 2.3.1.0
   Malonyl-acyl-carrierprotein- + 7-methyl-octanoyl-ACP -> CO2 + ACP + 9-methyl-3-oxo-decanoyl-ACP  (cytosol)

202. 3-methylbutanoyl-CoA:[acyl-carrier-protein] transferase, EC 2.3.1.0
   Isovaleryl-CoA + ACP -> CoA + H+ + isovaleryl-ACP  (cytosol)

203. 3-methylbutanoyl-ACP:malonyl-[acyl-carrier-protein] C-acyltransferase (decarboxylating), EC 2.3.1.0
   Malonyl-acyl-carrierprotein- + isovaleryl-ACP -> CO2 + ACP + 5-methyl-3-oxo-hexanoyl-ACP  (cytosol)

204. 2-methylbutanoyl-CoA:[acyl-carrier-protein] transferase, EC 2.3.1.0
   2-Methylbutyryl-CoA + ACP -> CoA + H+ + 2-methylbutyryl-ACP  (cytosol)

205. 4-methyl-3-oxo-hexanoyl-ACP:malonyl-[acyl-carrier-protein] C-acyltransferase (decarboxylating), EC 2.3.1.0
   Malonyl-acyl-carrierprotein- + 2-methylbutyryl-ACP -> CO2 + ACP + 4-methyl-3-oxo-hexanoyl-ACP  (cytosol)

206. Fatty acid biosynthesis (n-C18:0)
   8 H2O + 16 NADP + 7 CO2 + 7 ACP + Octadecanoyl-ACP -> 16 NADPH + 15 H+ + Acetoacetyl-ACP + 7 Malonyl-acyl-carrierprotein-  (cytosol)

207. 13-methyl-tetra-decanoyl-ACP:malonyl-[acyl-carrier-protein] C-acyltransferase (decarboxylating), EC 2.3.1.0
   Malonyl-acyl-carrierprotein- + 13-methyl-tetra-decanoyl-ACP -> CO2 + ACP + 15-methyl-3-oxo-hexa-decanoyl-ACP  (cytosol)

208. 15-methyl-3-oxo-hexa-decanoyl-ACP:NADP+ oxidoreductase, EC 1.1.1.0
   NADPH + H+ + 15-methyl-3-oxo-hexa-decanoyl-ACP -> NADP + 15-methyl-3-hydroxy-hexa-decanoyl-ACP  (cytosol)

209. 15-methyl-3-hydroxy-hexa-decanoyl-ACP hydro-lyase, EC 4.2.1.0
   15-methyl-3-hydroxy-hexa-decanoyl-ACP -> H2O + 15-methyl-trans-hexa-dec-2-enoyl-ACP  (cytosol)

210. 15-methyl-trans-hexa-dec-2-enoyl-ACP:NADP+ oxidoreductase (A-specific), EC 1.3.1.0
   NADPH + H+ + 15-methyl-trans-hexa-dec-2-enoyl-ACP -> NADP + 15-methyl-hexa-decanoyl-ACP  (cytosol)

211. 15-methyl-hexa-decanoyl-ACP:[acyl-carrier-protein] transferase, EC 2.3.1.0
   CoA + 2 H+ + 15-methyl-hexa-decanoyl-ACP -> fa11coa + ACP  (cytosol)

212. 9-methyl-decanoyl-ACP:malonyl-[acyl-carrier-protein] C-acyltransferase (decarboxylating), EC 2.3.1.0
   Malonyl-acyl-carrierprotein- + 9-methyl-decanoyl-ACP -> CO2 + ACP + 11-methyl-3-oxo-dodecanoyl-ACP  (cytosol)

213. 11-methyl-3-oxo-dodecanoyl-ACP:NADP+ oxidoreductase, EC 1.1.1.0
   NADPH + H+ + 11-methyl-3-oxo-dodecanoyl-ACP -> NADP + 11-methyl-3-hydroxy-dodecanoyl-ACP  (cytosol)

214. 11-methyl-3-hydroxy-dodecanoyl-ACP hydro-lyase, EC 4.2.1.0
   11-methyl-3-hydroxy-dodecanoyl-ACP -> H2O + 11-methyl-trans-dodec-2-enoyl-ACP  (cytosol)

215. 11-methyl-trans-dodec-2-enoyl-ACP:NADP+ oxidoreductase (A-specific), EC 1.3.1.0
   NADPH + H+ + 11-methyl-trans-dodec-2-enoyl-ACP -> NADP + 11-methyl-dodecanoyl-ACP  (cytosol)

216. 11-methyl-dodecanoyl-ACP:malonyl-[acyl-carrier-protein] C-acyltransferase (decarboxylating), EC 2.3.1.0
   Malonyl-acyl-carrierprotein- + 11-methyl-dodecanoyl-ACP -> CO2 + ACP + 13-methyl-3-oxo-tetra-decanoyl-ACP  (cytosol)

217. 13-methyl-3-oxo-tetra-decanoyl-ACP:NADP+ oxidoreductase, EC 1.1.1.0
   NADPH + H+ + 13-methyl-3-oxo-tetra-decanoyl-ACP -> NADP + 13-methyl-3-hydroxy-tetra-decanoyl-ACP  (cytosol)

218. 13-methyl-3-hydroxy-tetra-decanoyl-ACP hydro-lyase, EC 4.2.1.0
   13-methyl-3-hydroxy-tetra-decanoyl-ACP -> H2O + 13-methyl-trans-tetra-dec-2-enoyl-ACP  (cytosol)

219. 13-methyl-trans-tetra-dec-2-enoyl-ACP:NADP+ oxidoreductase (A-specific), EC 1.3.1.0
   NADPH + H+ + 13-methyl-trans-tetra-dec-2-enoyl-ACP -> NADP + 13-methyl-tetra-decanoyl-ACP  (cytosol)

220. 5-methyl-hexanoyl-ACP:malonyl-[acyl-carrier-protein] C-acyltransferase (decarboxylating), EC 2.3.1.0
   Malonyl-acyl-carrierprotein- + 5-methyl-hexanoyl-ACP -> CO2 + ACP + 7-methyl-3-oxo-octanoyl-ACP  (cytosol)

221. 7-methyl-3-oxo-octanoyl-ACP:NADP+ oxidoreductase, EC 1.1.1.0
   NADPH + H+ + 7-methyl-3-oxo-octanoyl-ACP -> NADP + 7-methyl-3-hydroxy-octanoyl-ACP  (cytosol)

222. 4-methyl-hexanoyl-ACP:malonyl-[acyl-carrier-protein] C-acyltransferase (decarboxylating), EC 2.3.1.0
   Malonyl-acyl-carrierprotein- + 4-methyl-hexanoyl-ACP -> CO2 + ACP + 6-methyl-3-oxo-octanoyl-ACP  (cytosol)

223. 6-methyl-3-oxo-octanoyl-ACP:NADP+ oxidoreductase, EC 1.1.1.0
   NADPH + H+ + 6-methyl-3-oxo-octanoyl-ACP -> NADP + 6-methyl-3-hydroxy-octanoyl-ACP  (cytosol)

224. 6-methyl-3-hydroxy-octanoyl-ACP hydro-lyase, EC 4.2.1.0
   6-methyl-3-hydroxy-octanoyl-ACP -> H2O + 6-methyl-trans-oct-2-enoyl-ACP  (cytosol)

225. 6-methyl-trans-oct-2-enoyl-ACP:NADP+ oxidoreductase (A-specific), EC 1.3.1.0
   NADPH + H+ + 6-methyl-trans-oct-2-enoyl-ACP -> NADP + 6-methyl-octanoyl-ACP  (cytosol)

226. 6-methyl-octanoyl-ACP:malonyl-[acyl-carrier-protein] C-acyltransferase (decarboxylating), EC 2.3.1.0
   Malonyl-acyl-carrierprotein- + 6-methyl-octanoyl-ACP -> CO2 + ACP + 8-methyl-3-oxo-decanoyl-ACP  (cytosol)

227. 8-methyl-3-oxo-decanoyl-ACP:NADP+ oxidoreductase, EC 1.1.1.0
   NADPH + H+ + 8-methyl-3-oxo-decanoyl-ACP -> NADP + 8-methyl-3-hydroxy-decanoyl-ACP  (cytosol)

228. 8-methyl-3-hydroxy-decanoyl-ACP hydro-lyase, EC 4.2.1.0
   8-methyl-3-hydroxy-decanoyl-ACP -> H2O + 8-methyl-trans-dec-2-enoyl-ACP  (cytosol)

229. 8-methyl-trans-dec-2-enoyl-ACP:NADP+ oxidoreductase (A-specific), EC 1.3.1.0
   NADPH + H+ + 8-methyl-trans-dec-2-enoyl-ACP -> NADP + 8-methyl-decanoyl-ACP  (cytosol)

230. 8-methyl-decanoyl-ACP:malonyl-[acyl-carrier-protein] C-acyltransferase (decarboxylating), EC 2.3.1.0
   Malonyl-acyl-carrierprotein- + 8-methyl-decanoyl-ACP -> CO2 + ACP + 10-methyl-3-oxo-dodecanoyl-ACP  (cytosol)

231. 10-methyl-3-oxo-dodecanoyl-ACP:NADP+ oxidoreductase, EC 1.1.1.0
   NADPH + H+ + 10-methyl-3-oxo-dodecanoyl-ACP -> NADP + 10-methyl-3-hydroxy-dodecanoyl-ACP  (cytosol)

232. 10-methyl-3-hydroxy-dodecanoyl-ACP hydro-lyase, EC 4.2.1.0
   10-methyl-3-hydroxy-dodecanoyl-ACP -> H2O + 10-methyl-trans-dodec-2-enoyl-ACP  (cytosol)

233. 10-methyl-trans-dodec-2-enoyl-ACP:NADP+ oxidoreductase (A-specific), EC 1.3.1.0
   NADPH + H+ + 10-methyl-trans-dodec-2-enoyl-ACP -> NADP + 10-methyl-dodecanoyl-ACP  (cytosol)

234. 10-methyl-dodecanoyl-ACP:malonyl-[acyl-carrier-protein] C-acyltransferase (decarboxylating), EC 2.3.1.0
   Malonyl-acyl-carrierprotein- + 10-methyl-dodecanoyl-ACP -> CO2 + ACP + 12-methyl-3-oxo-tetra-decanoyl-ACP  (cytosol)

235. 12-methyl-3-oxo-tetra-decanoyl-ACP:NADP+ oxidoreductase, EC 1.1.1.0
   NADPH + H+ + 12-methyl-3-oxo-tetra-decanoyl-ACP -> NADP + 12-methyl-3-hydroxy-tetra-decanoyl-ACP  (cytosol)

236. 12-methyl-3-hydroxy-tetra-decanoyl-ACP hydro-lyase, EC 4.2.1.0
   12-methyl-3-hydroxy-tetra-decanoyl-ACP -> H2O + 12-methyl-trans-tetra-dec-2-enoyl-ACP  (cytosol)

237. 12-methyl-trans-tetra-dec-2-enoyl-ACP:NADP+ oxidoreductase (A-specific), EC 1.3.1.0
   NADPH + H+ + 12-methyl-trans-tetra-dec-2-enoyl-ACP -> NADP + 12-methyl-tetra-decanoyl-ACP  (cytosol)

238. 12-methyl-tetra-decanoyl-ACP:malonyl-[acyl-carrier-protein] C-acyltransferase (decarboxylating), EC 2.3.1.0
   Malonyl-acyl-carrierprotein- + 12-methyl-tetra-decanoyl-ACP -> CO2 + ACP + 14-methyl-3-oxo-hexa-decanoyl-ACP  (cytosol)

239. 14-methyl-3-oxo-hexa-decanoyl-ACP:NADP+ oxidoreductase, EC 1.1.1.0
   NADPH + H+ + 14-methyl-3-oxo-hexa-decanoyl-ACP -> NADP + 14-methyl-3-hydroxy-hexa-decanoyl-ACP  (cytosol)

240. 14-methyl-3-hydroxy-hexa-decanoyl-ACP hydro-lyase, EC 4.2.1.0
   14-methyl-3-hydroxy-hexa-decanoyl-ACP -> H2O + 14-methyl-trans-hexa-dec-2-enoyl-ACP  (cytosol)

241. 14-methyl-trans-hexa-dec-2-enoyl-ACP:NADP+ oxidoreductase (A-specific), EC 1.3.1.0
   NADPH + H+ + 14-methyl-trans-hexa-dec-2-enoyl-ACP -> NADP + 14-methyl-hexa-decanoyl-ACP  (cytosol)

242. 14-methyl-hexa-decanoyl-ACP:[acyl-carrier-protein] transferase, EC 2.3.1.0
   CoA + 2 H+ + 14-methyl-hexa-decanoyl-ACP -> fa12coa + ACP  (cytosol)

243. 4-methyl-3-oxo-hexanoyl-ACP:NADP+ oxidoreductase, EC 1.1.1.0
   NADPH + H+ + 4-methyl-3-oxo-hexanoyl-ACP -> NADP + 4-methyl-3-hydroxy-hexanoyl-ACP  (cytosol)

244. 4-methyl-3-hydroxy-hexanoyl-ACP hydro-lyase, EC 4.2.1.0
   4-methyl-3-hydroxy-hexanoyl-ACP -> H2O + 4-methyl-trans-hex-2-enoyl-ACP  (cytosol)

245. 4-methyl-trans-hex-2-enoyl-ACP:NADP+ oxidoreductase (A-specific), EC 1.3.1.0
   NADPH + H+ + 4-methyl-trans-hex-2-enoyl-ACP -> NADP + 4-methyl-hexanoyl-ACP  (cytosol)

246. 5-methyl-3-oxo-hexanoyl-ACP:NADP+ oxidoreductase, EC 1.1.1.0
   NADPH + H+ + 5-methyl-3-oxo-hexanoyl-ACP -> NADP + 5-methyl-3-hydroxy-hexanoyl-ACP  (cytosol)

247. 5-methyl-3-hydroxy-hexanoyl-ACP hydro-lyase, EC 4.2.1.0
   5-methyl-3-hydroxy-hexanoyl-ACP -> H2O + 5-methyl-trans-hex-2-enoyl-ACP  (cytosol)

248. 5-methyl-trans-hex-2-enoyl-ACP:NADP+ oxidoreductase (A-specific), EC 1.3.1.0
   NADPH + H+ + 5-methyl-trans-hex-2-enoyl-ACP -> NADP + 5-methyl-hexanoyl-ACP  (cytosol)

249. 9-methyl-3-oxo-decanoyl-ACP:NADP+ oxidoreductase, EC 1.1.1.0
   NADPH + H+ + 9-methyl-3-oxo-decanoyl-ACP -> NADP + 9-methyl-3-hydroxy-decanoyl-ACP  (cytosol)

250. 9-methyl-3-hydroxy-decanoyl-ACP hydro-lyase, EC 4.2.1.0
   9-methyl-3-hydroxy-decanoyl-ACP -> H2O + 9-methyl-trans-dec-2-enoyl-ACP  (cytosol)

251. 9-methyl-trans-dec-2-enoyl-ACP:NADP+ oxidoreductase (A-specific), EC 1.3.1.0
   NADPH + H+ + 9-methyl-trans-dec-2-enoyl-ACP -> NADP + 9-methyl-decanoyl-ACP  (cytosol)